Cardiolipin Biosynthesis CL(i-16:0/17:0/18:0/19:0) (PW239569)

Organism: Homo sapiens
Category: Metabolic

Summary:
Cardiolipin (CL) is an important component of the inner mitochondrial membrane where it constitutes about 20% of the total lipid composition. It is essential for the optimal function of numerous enzymes that are involved in mitochondrial energy metabolism (Wikipedia). Cardiolipin biosynthesis occurs mainly in the mitochondria, but there also exists an alternative synthesis route for CDP-diacylglycerol that takes place in the endoplasmic reticulum. This second route may supplement this pathway. All membrane-localized enzymes are coloured dark green in the image. First, dihydroxyacetone phosphate (or glycerone phosphate) from glycolysis is used by the cytosolic enzyme glycerol-3-phosphate dehydrogenase [NAD(+)] to synthesize sn-glycerol 3-phosphate. Second, the mitochondrial outer membrane enzyme glycerol-3-phosphate acyltransferase esterifies an acyl-group to the sn-1 position of sn-glycerol 3-phosphate to form 1-acyl-sn-glycerol 3-phosphate (lysophosphatidic acid or LPA). Third, the enzyme 1-acyl-sn-glycerol-3-phosphate acyltransferase converts LPA into phosphatidic acid (PA or 1,2-diacyl-sn-glycerol 3-phosphate) by esterifying an acyl-group to the sn-2 position of the glycerol backbone. PA is then transferred to the inner mitochondrial membrane to continue cardiolipin synthesis. Fourth, magnesium-dependent phosphatidate cytidylyltransferase catalyzes the conversion of PA into CDP-diacylglycerol. Fifth, CDP-diacylglycerol--glycerol-3-phosphate 3-phosphatidyltransferase synthesizes phosphatidylglycerophosphate (PGP). Sixth, phosphatidylglycerophosphatase and protein-tyrosine phosphatase dephosphorylates PGP to form phosphatidylglycerol (PG). Last, cardiolipin synthase catalyzes the synthesis of cardiolipin by transferring a phosphatidyl group from a second CDP-diacylglycerol to PG. It requires a divalent metal cation cofactor.

Reactions among these elements:
1. Dihydroxyacetone phosphate + NADH => Glycerol 3-phosphate + NAD; enzyme: Glycerol-3-phosphate dehydrogenase [NAD(+)], cytoplasmic (GPD1)

Proteins:
Glycerol-3-phosphate dehydrogenase [NAD(+)], cytoplasmic (GPD1, P21695); 1-Acyl-sn-glycerol-3-phosphate acyltransferase epsilon (AGPAT5, Q9NUQ2); Phosphatidate cytidylyltransferase 2 (CDS2, O95674); CDP-diacylglycerol--glycerol-3-phosphate 3-phosphatidyltransferase, mitochondrial (PGS1, Q32NB8); Phosphatidylglycerophosphatase and protein-tyrosine phosphatase 1 (PTPMT1, Q8WUK0); Cardiolipin synthase (CRLS1, Q9UJA2); Glycerol-3-phosphate acyltransferase

Genes in the diagram:
GPAM

Metabolites:
Coenzyme A; Cytidine monophosphate; Cytidine triphosphate; Dihydroxyacetone phosphate; Glycerol 3-phosphate; Heptadecanoyl-CoA; Hydrogen Ion; Isohexadecanoyl-CoA; NAD; NADH; PG(16:0/16:0); Phosphate; Pyrophosphate; Water

References:
PMID 16678169, PMID 21173190, PMID 22409430, PMID 18238778